CP020100 (sDiegoMart/coralme): Citric Acid Cycle
Organism: an organism or community that the file does not name
6 reactions and 7 genes.
The model file names no subsystems; reactions are grouped by the subsystem or pathway that their identifiers have in BiGG, VMH, KEGG or MetaCyc, so a group may be only a fragment of its pathway.

- H2O + Acetyl-CoA + Oxaloacetate → H+ + CoA + Citrate in the cytosol. Citrate synthase (EC 2.3.3.1, 2.3.3.16, 2.3.3.3), encoded by G_PA14_44070 [BVH74_15810]. Rhea 16845, 16846; KEGG R00351; MetaNetX MNXR96920.
- Citrate ⇌ H2O + Cis-Aconitate in the cytosol. Aconitase (half-reaction A, Citrate hydro-lyase) (EC 4.2.1.3, 4.2.1.99), encoded by G_PA14_41470 [BVH74_13395] or G_PA14_44290 [BVH74_11290]. Rhea 10228, 10229; KEGG R01325; MetaNetX MNXR95386.
- H2O + Cis-Aconitate ⇌ Isocitrate in the cytosol. Aconitase (half-reaction B, Isocitrate hydro-lyase) (EC 4.2.1.3, 4.2.1.99), encoded by G_PA14_41470 [BVH74_13395] or G_PA14_44290 [BVH74_11290]. Rhea 22144, 22145; KEGG R01900; MetaNetX MNXR95387.
- NADP+ + Isocitrate ⇌ NADPH + 2-Oxoglutarate + CO2 in the cytosol. Isocitrate dehydrogenase (NADP) (EC 1.1.1.42), encoded by G_PA14_30190 [BVH74_14040]. Rhea 19629, 19630; KEGG R00267; MetaNetX MNXR100781.
- H2O + Fumarate ⇌ L-Malate in the cytosol. Fumarase (EC 4.2.1.2), encoded by G_PA14_53220 [BVH74_10575] or G_PA14_56300 [BVH74_17220]. Rhea 12460, 12461; KEGG R01082; MetaNetX MNXR99705.
- CoA + S Succinyldihydrolipoamide → Succinyl-CoA + Dihydrolipoamide in the cytosol. Oxoglutarate dehydrogenase (dihydrolipoamide S-succinyltransferase) (EC 2.3.1.61), encoded by G_PA14_44000 [BVH74_15780]. MetaNetX MNXR95656.

Genes: G_PA14_41470, G_PA14_44290, G_PA14_44070, G_PA14_53220, G_PA14_56300, G_PA14_30190, G_PA14_44000